workspaceWorkingMsiModel25Aug (franciscozorrilla/Chalmers-iGEM2018): Biosynthesis of antibiotics (part 2 of 2)
Organism: an organism or community that the file does not name
249 reactions and 237 genes.

120. cystathionine g-lyase (r_0310), EC 4.4.1.1
   H2O + L-cystathionine → 2-oxobutanoate + ammonium + L-cysteine  (system)
   Genes: KQC45748.1
   Note: Reaction included by getModelFromHomology

121. O-succinylhomoserine lyase (L-cysteine) (r_0815), EC 4.4.1.1
   L-cysteine + O-succinyl-L-homoserine ⇌ H+ + L-cystathionine + succinate  (system)
   Genes: KQC41692.1 or KQC42079.1 or KQC42858.1 or KQC45748.1
   Note: Reaction included by getModelFromHomology

122. succinate dehydrogenase (ubiquinone-6) (r_1021), EC 1.3.5.1
   succinate + ubiquinone-6 ⇌ fumarate + ubiquinol-6  (system)
   Genes: (KQC42755.1 and KQC42093.1) or (KQC42755.1 and KQC42761.1) or (KQC43008.1 and KQC41872.1) or (KQC43008.1 and KQC42093.1) or (KQC44799.1 and KQC41872.1) or (KQC44799.1 and KQC42761.1) or KQC40877.1 or KQC42274.1
   Note: Reaction included by getModelFromHomology

123. O-acetylhomoserine (thiol)-lyase (r_0812), EC 2.5.1.47, 2.5.1.49
   methanethiol + O-acetyl-L-homoserine → acetate + H+ + L-methionine  (system)
   Genes: KQC42387.1
   Note: Reaction included by getModelFromHomology

124. O-acetylhomoserine (thiol)-lyase (r_0813), EC 2.5.1.47, 2.5.1.49
   hydrogen sulfide + O-acetyl-L-homoserine → acetate + H+ + L-homocysteine  (system)
   Genes: KQC42387.1
   Note: Reaction included by getModelFromHomology

125. cystathionine beta-synthase (r_0309), EC 4.2.1.22
   L-homocysteine + L-serine → H2O + L-cystathionine  (system)
   Genes: KQC43740.1 or KQC43868.1
   Note: Reaction included by getModelFromHomology

126. phosphoserine phosphatase (L-serine) (r_0917), EC 3.1.3.3
   3-phospho-serine + H2O → L-serine + phosphate  (system)
   Genes: KQC43693.1
   Note: Reaction included by getModelFromHomology

127. L-serine deaminase (r_0689), EC 4.3.1.17, 4.3.1.19
   L-serine → ammonium + pyruvate  (system)
   Genes: KQC43360.1 or KQC45318.1
   Note: Reaction included by getModelFromHomology

128. phosphoribosylaminoimidazolecarboxamide formyltransferase (r_0912), EC 2.1.2.3, 3.5.4.10
   10-formyl-THF + AICAR ⇌ phosphoribosyl-formamido-carboxamide + THF  (system)
   Genes: KQC41874.1 or KQC42155.1
   Note: Reaction included by getModelFromHomology

129. inosine monophosphate cyclohydrolase (r_0570), EC 2.1.2.3, 3.5.4.10
   phosphoribosyl-formamido-carboxamide ⇌ H2O + IMP  (system)
   Genes: KQC41874.1 or KQC42155.1
   Note: Reaction included by getModelFromHomology

130. succinate-CoA ligase (ADP-forming) (r_1022), EC 6.2.1.5
   ADP + phosphate + succinyl-CoA → ATP + CoA + succinate  (system)
   Genes: KQC43662.1 and KQC41016.1
   Note: Reaction included by getModelFromHomology

131. phosphoenolpyruvate carboxykinase (r_0884), EC 4.1.1.49
   ATP + oxaloacetate → ADP + CO2 + phosphoenolpyruvate  (system)
   Genes: KQC42537.1
   Note: Reaction included by getModelFromHomology

132. 3-phosphoshikimate 1-carboxyvinyltransferase (r_0065), EC 1.1.1.25, 2.5.1.19, 2.7.1.71, 4.2.1.10, 4.2.3.4
   3-phosphoshikimic acid + phosphoenolpyruvate → 5-O-(1-carboxyvinyl)-3-phosphoshikimic acid + phosphate  (system)
   Genes: KQC44845.1
   Note: Reaction included by getModelFromHomology

133. chorismate synthase (r_0279), EC 4.2.3.5
   5-O-(1-carboxyvinyl)-3-phosphoshikimic acid → chorismate + phosphate  (system)
   Genes: KQC44007.1
   Note: Reaction included by getModelFromHomology

134. anthranilate synthase (r_0203), EC 4.1.3.27
   chorismate + L-glutamine → anthranilate + H+ + L-glutamate + pyruvate  (system)
   Genes: KQC44405.1 and KQC42815.1
   Note: Reaction included by getModelFromHomology

135. chorismate mutase (r_0278), EC 5.4.99.5
   chorismate → prephenate  (system)
   Genes: KQC40670.1
   Note: Reaction included by getModelFromHomology

136. prephenate dehydratase (r_0938), EC 4.2.1.51
   H+ + prephenate → CO2 + H2O + keto-phenylpyruvate  (system)
   Genes: KQC41628.1
   Note: Reaction included by getModelFromHomology

137. enolase (r_0366), EC 4.2.1.11
   2-phospho-D-glyceric acid ⇌ H2O + phosphoenolpyruvate  (system)
   Genes: KQC40366.1 or KQC40794.1 or KQC42074.1 or KQC43404.1 or KQC43652.1
   Note: Reaction included by getModelFromHomology

138. pyruvate kinase (r_0962), EC 2.7.1.40
   ADP + H+ + phosphoenolpyruvate → ATP + pyruvate  (system)
   Genes: KQC40835.1 or KQC45720.1
   Note: Reaction included by getModelFromHomology

139. arginase (r_0206), EC 3.5.3.1
   H2O + L-arginine → ornithine + urea  (system)
   Genes: KQC40521.1 or KQC45837.1
   Note: Reaction included by getModelFromHomology

140. ornithine decarboxylase (r_0817), EC 4.1.1.17
   H+ + ornithine → CO2 + putrescine  (system)
   Genes: KQC42792.1
   Note: Reaction included by getModelFromHomology

141. aspartate kinase (r_0215), EC 2.7.2.4
   ATP + L-aspartate → 4-phospho-L-aspartate + ADP  (system)
   Genes: KQC44364.1
   Note: Reaction included by getModelFromHomology

142. aspartate-semialdehyde dehydrogenase (r_0219), EC 1.2.1.11
   4-phospho-L-aspartate + H+ + NADPH → L-aspartate 4-semialdehyde + NADP(+) + phosphate  (system)
   Genes: KQC44820.1
   Note: Reaction included by getModelFromHomology

143. homoserine dehydrogenase (NADH) (r_0546), EC 1.1.1.3
   H+ + L-aspartate 4-semialdehyde + NADH → L-homoserine + NAD  (system)
   Genes: KQC42848.1
   Note: Reaction included by getModelFromHomology

144. homoserine dehydrogenase (NADP) (r_0547), EC 1.1.1.3
   H+ + L-aspartate 4-semialdehyde + NADPH → L-homoserine + NADP(+)  (system)
   Genes: KQC42848.1
   Note: Reaction included by getModelFromHomology

145. phosphoribosyl amino imidazolesuccinocarbozamide synthetase (r_0908), EC 6.3.2.6
   ATP + L-aspartate + phosphoribosyl-carboxy-aminoimidazole → 5'-phosphoribosyl-4-(N-succinocarboxamide)-5-aminoimidazole + ADP + H+ + phosphate  (system)
   Genes: KQC45764.1
   Note: Reaction included by getModelFromHomology

146. adenylosuccinate lyase (AICAR) (r_0151), EC 4.3.2.2
   5'-phosphoribosyl-4-(N-succinocarboxamide)-5-aminoimidazole → AICAR + fumarate  (system)
   Genes: KQC42436.1
   Note: Reaction included by getModelFromHomology

147. L-aminoadipate-semialdehyde dehydrogenase (NADPH) (r_0678), EC 1.2.1.31, 1.2.1.95, 2.7.8.7
   ATP + H+ + L-2-aminoadipate + NADPH → AMP + diphosphate + L-allysine + NADP(+)  (system)
   Genes: KQC45525.1 and KQC44011.1
   Note: Reaction included by getModelFromHomology

148. shikimate kinase (r_0997), EC 1.1.1.25, 2.5.1.19, 2.7.1.71, 4.2.1.10, 4.2.3.4
   ATP + shikimate → 3-phosphoshikimic acid + ADP + H+  (system)
   Genes: KQC44845.1
   Note: Reaction included by getModelFromHomology

149. transaldolase (r_1048), EC 2.2.1.2
   glyceraldehyde 3-phosphate + sedoheptulose 7-phosphate ⇌ D-erythrose 4-phosphate + D-fructose 6-phosphate  (system)
   Genes: KQC42432.1 or KQC43839.1
   Note: Reaction included by getModelFromHomology

150. transketolase 2 (r_1050), EC 2.2.1.1
   D-erythrose 4-phosphate + D-xylulose 5-phosphate ⇌ D-fructose 6-phosphate + glyceraldehyde 3-phosphate  (system)
   Genes: KQC40682.1 or KQC45526.1
   Note: Reaction included by getModelFromHomology

151. glucose-6-phosphate isomerase (r_0467), EC 5.3.1.9
   D-glucose 6-phosphate ⇌ D-fructose 6-phosphate  (system)
   Genes: KQC45597.1
   Note: Reaction included by getModelFromHomology

152. glutamine-fructose-6-phosphate transaminase (r_0477), EC 2.6.1.16
   D-fructose 6-phosphate + L-glutamine → alpha-D-glucosamine 6-phosphate + L-glutamate  (system)
   Genes: KQC41840.1 or KQC42725.1
   Note: Reaction included by getModelFromHomology

153. phosphoglucosamine mutase (r_0890), EC 5.4.2.3
   alpha-D-glucosamine 1-phosphate ⇌ alpha-D-glucosamine 6-phosphate  (system)
   Genes: KQC44261.1
   Note: Reaction included by getModelFromHomology

154. mannose-6-phosphate isomerase (r_0723), EC 5.3.1.8
   D-mannose 6-phosphate ⇌ D-fructose 6-phosphate  (system)
   Genes: KQC44313.1
   Note: Reaction included by getModelFromHomology

155. phosphofructokinase (r_0886), EC 2.7.1.11
   ATP + D-fructose 6-phosphate → ADP + D-fructose 1,6-bisphosphate + H+  (system)
   Genes: (KQC43665.1 and KQC41955.1) or KQC41955.1 or KQC43665.1
   Note: Reaction included by getModelFromHomology

156. fructose-bisphosphatase (r_0449), EC 3.1.3.11
   D-fructose 1,6-bisphosphate + H2O → D-fructose 6-phosphate + phosphate  (system)
   Genes: KQC42453.1
   Note: Reaction included by getModelFromHomology

157. glyceraldehyde-3-phosphate dehydrogenase (r_0486), EC 1.2.1.12
   glyceraldehyde 3-phosphate + NAD + phosphate ⇌ 1,3-bisphospho-D-glycerate + H+ + NADH  (system)
   Genes: KQC42965.1 or KQC43016.1 or KQC43708.1
   Note: Reaction included by getModelFromHomology

158. diphosphoglyceromutase (r_0356), EC 5.4.2.11
   1,3-bisphospho-D-glycerate ⇌ 2,3-bisphospho-D-glyceric acid + H+  (system)
   Genes: KQC41188.1 or KQC42765.1 or KQC44984.1
   Note: Reaction included by getModelFromHomology

159. phosphoglycerate kinase (r_0892), EC 2.7.2.3
   1,3-bisphospho-D-glycerate + ADP ⇌ 3-phosphonato-D-glycerate(3-) + ATP  (system)
   Genes: KQC45261.1
   Note: Reaction included by getModelFromHomology

160. phosphoglycerate dehydrogenase (r_0891), EC 1.1.1.399, 1.1.1.95
   3-phosphonato-D-glycerate(3-) + NAD → 3-phospho-hydroxypyruvate + H+ + NADH  (system)
   Genes: KQC43280.1 or KQC44396.1
   Note: Reaction included by getModelFromHomology

161. phosphoglycerate mutase (r_0893), EC 5.4.2.11
   3-phosphonato-D-glycerate(3-) ⇌ 2-phospho-D-glyceric acid  (system)
   Genes: KQC41188.1 or KQC42765.1 or KQC44984.1
   Note: Reaction included by getModelFromHomology

162. transketolase 1 (r_1049), EC 2.2.1.1
   D-xylulose 5-phosphate + ribose-5-phosphate ⇌ glyceraldehyde 3-phosphate + sedoheptulose 7-phosphate  (system)
   Genes: KQC40682.1 or KQC45526.1
   Note: Reaction included by getModelFromHomology

163. triose-phosphate isomerase (r_1054), EC 5.3.1.1
   dihydroxyacetone phosphate ⇌ glyceraldehyde 3-phosphate  (system)
   Genes: KQC44925.1
   Note: Reaction included by getModelFromHomology

164. phosphofructokinase (s7p) (r_0887), EC 2.7.1.11
   ATP + sedoheptulose 7-phosphate → ADP + H+ + sedoheptulose 1,7-bisphosphate  (system)
   Genes: (KQC43665.1 and KQC41955.1) or KQC41955.1 or KQC43665.1
   Note: Reaction included by getModelFromHomology

165. sedoheptulose bisphosphatase (r_2126), EC 3.1.3.37
   sedoheptulose 1,7-bisphosphate → phosphate + sedoheptulose 7-phosphate  (system)
   Genes: KQC42591.1
   Note: Reaction included by getModelFromHomology

166. phosphoribosylpyrophosphate amidotransferase (r_0915), EC 2.4.2.14
   H2O + L-glutamine + PRPP → 5-phosphoribosylamine + diphosphate + L-glutamate  (system)
   Genes: KQC42045.1
   Note: Reaction included by getModelFromHomology

167. ribulose 5-phosphate 3-epimerase (r_0984), EC 5.1.3.1
   D-ribulose 5-phosphate ⇌ D-xylulose 5-phosphate  (system)
   Genes: KQC43079.1
   Note: Reaction included by getModelFromHomology

168. S-adenosyl-methionine delta-24-sterol-c-methyltransferase (r_0986), EC 2.1.1.41
   S-adenosyl-L-methionine + zymosterol → fecosterol + H+ + S-adenosyl-L-homocysteine  (system)
   Genes: KQC41761.1
   Note: Reaction included by getModelFromHomology

169. C-8 sterol isomerase (r_0243), EC 5.-.-.-
   fecosterol → episterol  (system)
   Genes: KQC41952.1
   Note: Reaction included by getModelFromHomology

170. C-5 sterol desaturase (r_0242), EC 1.14.19.20
   episterol + H+ + NADPH + oxygen → ergosta-5,7,24(28)-trien-3beta-ol + 2 H2O + NADP(+)  (system)
   Genes: KQC42180.1
   Note: Reaction included by getModelFromHomology

171. C-22 sterol desaturase (NADP) (r_0233), EC 1.14.19.41
   ergosta-5,7,24(28)-trien-3beta-ol + H+ + NADPH + oxygen → ergosta-5,7,22,24(28)-tetraen-3beta-ol + 2 H2O + NADP(+)  (system)
   Genes: KQC41780.1
   Note: Reaction included by getModelFromHomology

172. C-s24 sterol reductase (r_0244), EC 1.3.1.71
   ergosta-5,7,22,24(28)-tetraen-3beta-ol + H+ + NADPH → ergosterol + NADP(+)  (system)
   Genes: KQC43889.1
   Note: Reaction included by getModelFromHomology

173. squalene epoxidase (NAD) (r_1010), EC 1.14.14.17
   H+ + NADH + oxygen + squalene → (S)-2,3-epoxysqualene + H2O + NAD  (system)
   Genes: KQC43721.1
   Note: Reaction included by getModelFromHomology

174. lanosterol synthase (r_0698), EC 5.4.99.7
   (S)-2,3-epoxysqualene → lanosterol  (system)
   Genes: KQC43501.1
   Note: Reaction included by getModelFromHomology

175. cytochrome P450 lanosterol 14-alpha-demethylase (NADP) (r_0317), EC 1.14.13.70, 1.6.2.4
   2 H+ + lanosterol + 3 NADPH + 3 oxygen → 4,4-dimethyl-5alpha-cholesta-8,14,24-trien-3beta-ol + formate + 4 H2O + 3 NADP(+)  (system)
   Genes: KQC43566.1 and KQC43530.1
   Note: Reaction included by getModelFromHomology

176. C-14 sterol reductase (r_0231), EC 1.3.1.70
   4,4-dimethyl-5alpha-cholesta-8,14,24-trien-3beta-ol + H+ + NADPH → 14-demethyllanosterol + NADP(+)  (system)
   Genes: KQC41594.1
   Note: Reaction included by getModelFromHomology

177. C-4 sterol methyl oxidase (4,4-dimethylzymosterol) (r_0241), EC 1.14.13.72
   14-demethyllanosterol + 3 H+ + 3 NADPH + 3 oxygen → 4beta-methylzymosterol-4alpha-carboxylic acid + 4 H2O + 3 NADP(+)  (system)
   Genes: KQC43825.1
   Note: Reaction included by getModelFromHomology

178. C-3 sterol dehydrogenase (4-methylzymosterol) (r_0235), EC 1.1.1.170
   4beta-methylzymosterol-4alpha-carboxylic acid + NAD → 3-dehydro-4-methylzymosterol + CO2 + H+ + NADH  (system)
   Genes: KQC43879.1
   Note: Reaction included by getModelFromHomology

179. C-3 sterol keto reductase (4-methylzymosterol) (r_0236), EC 1.1.1.270
   3-dehydro-4-methylzymosterol + H+ + NADPH → 4alpha-methylzymosterol + NADP(+)  (system)
   Genes: KQC42223.1
   Note: Reaction included by getModelFromHomology

180. C-4 methyl sterol oxidase (r_0238), EC 1.14.13.72
   4alpha-methylzymosterol + H+ + NADPH + oxygen → H2O + NADP(+) + zymosterol intermediate 1a  (system)
   Genes: KQC43825.1
   Note: Reaction included by getModelFromHomology

181. C-4 methyl sterol oxidase (r_0239), EC 1.14.13.72
   H+ + NADPH + oxygen + zymosterol intermediate 1a → 2 H2O + NADP(+) + zymosterol intermediate 1b  (system)
   Genes: KQC43825.1
   Note: Reaction included by getModelFromHomology

182. C-4 methyl sterol oxidase (r_0240), EC 1.14.13.72
   H+ + NADPH + oxygen + zymosterol intermediate 1b → H2O + NADP(+) + zymosterol intermediate 1c  (system)
   Genes: KQC43825.1
   Note: Reaction included by getModelFromHomology

183. squalene epoxidase (NADP) (r_1011), EC 1.14.14.17
   H+ + NADPH + oxygen + squalene → (S)-2,3-epoxysqualene + H2O + NADP(+)  (system)
   Genes: KQC43721.1
   Note: Reaction included by getModelFromHomology

184. isopentenyl-diphosphate D-isomerase (r_0667), EC 5.3.3.2
   isopentenyl diphosphate ⇌ prenyl diphosphate(3-)  (system)
   Genes: KQC40515.1 or KQC45842.1
   Note: Reaction included by getModelFromHomology

185. mevalonate kinase (ctp) (r_0736), EC 2.7.1.36
   (R)-mevalonate + CTP → (R)-5-phosphomevalonic acid + CDP + H+  (system)
   Genes: KQC41958.1
   Note: Reaction included by getModelFromHomology

186. nucleoside diphosphate kinase (r_0795), EC 2.7.4.6
   ATP + CDP → ADP + CTP  (system)
   Genes: KQC42691.1
   Note: Reaction included by getModelFromHomology

187. mevalonate kinase (gtp) (r_0737), EC 2.7.1.36
   (R)-mevalonate + GTP → (R)-5-phosphomevalonic acid + GDP + H+  (system)
   Genes: KQC41958.1
   Note: Reaction included by getModelFromHomology

188. mevalonate kinase (UTP) (r_0738), EC 2.7.1.36
   (R)-mevalonate + UTP → (R)-5-phosphomevalonic acid + H+ + UDP  (system)
   Genes: KQC41958.1
   Note: Reaction included by getModelFromHomology

189. acetyl-CoA C-acyltransferase (acetyl-CoA) (r_2283), EC 2.3.1.16
   acetoacetyl-CoA + CoA → 2 acetyl-CoA  (system)
   Genes: KQC43355.1
   Note: Reaction included by getModelFromHomology

190. 3',5'-bisphosphate nucleotidase (r_0032), EC 3.1.3.7
   adenosine 3',5'-bismonophosphate + H2O → AMP + phosphate  (system)
   Genes: KQC41196.1
   Note: Reaction included by getModelFromHomology

191. acetyl-CoA C-acyltransferase (palmitoyl-CoA) (r_0100), EC 2.3.1.16
   3-oxooctadecanoyl-CoA + CoA → acetyl-CoA + palmitoyl-CoA  (system)
   Genes: KQC43355.1
   Note: Reaction included by getModelFromHomology

192. acetyl-CoA C-acyltransferase (tetracosanoyl-CoA) (r_0101), EC 2.3.1.16
   3-oxohexacosanoyl-CoA + CoA → acetyl-CoA + tetracosanoyl-CoA  (system)
   Genes: KQC43355.1
   Note: Reaction included by getModelFromHomology

193. acetyl-CoA C-acyltransferase (myristoyl-CoA) (r_0102), EC 2.3.1.16
   3-oxopalmitoyl-CoA + CoA → acetyl-CoA + myristoyl-CoA  (system)
   Genes: KQC43355.1
   Note: Reaction included by getModelFromHomology

194. acetyl-CoA C-acyltransferase (lauroyl-CoA) (r_0105), EC 2.3.1.16
   3-oxotetradecanoyl-CoA + CoA → acetyl-CoA + lauroyl-CoA  (system)
   Genes: KQC43355.1
   Note: Reaction included by getModelFromHomology

195. acetyl-CoA C-acyltransferase (octanoyl-CoA) (r_0106), EC 2.3.1.16
   3-oxodecanoyl-CoA + CoA → acetyl-CoA + octanoyl-CoA  (system)
   Genes: KQC43355.1
   Note: Reaction included by getModelFromHomology

196. acetyl-CoA C-acyltransferase (decanoyl-CoA) (r_0107), EC 2.3.1.16
   3-oxolauroyl-CoA + CoA → acetyl-CoA + decanoyl-CoA  (system)
   Genes: KQC43355.1
   Note: Reaction included by getModelFromHomology

197. adenosine monophosphate deaminase (r_0143), EC 3.5.4.6
   AMP + H+ + H2O → ammonium + IMP  (system)
   Genes: KQC41736.1
   Note: Reaction included by getModelFromHomology

198. adenylate kinase (r_0148), EC 2.7.4.10, 2.7.4.3
   AMP + ATP → 2 ADP  (system)
   Genes: KQC44227.1 or KQC44757.1 or KQC45113.1
   Note: Reaction included by getModelFromHomology

199. adenylate kinase (GTP) (r_0150), EC 2.7.4.10
   AMP + GTP ⇌ ADP + GDP  (system)
   Genes: KQC44227.1 or KQC44757.1
   Note: Reaction included by getModelFromHomology

200. aldehyde dehydrogenase (2-phenylethanol, NAD) (r_0169), EC 1.1.1.-, 1.1.1.1, 1.1.1.284
   H+ + NADH + phenylacetaldehyde → 2-phenylethanol + NAD  (system)
   Genes: KQC41216.1 or KQC41839.1 or KQC42048.1 or KQC44098.1 or KQC45115.1 or KQC45551.1
   Note: Reaction included by getModelFromHomology

201. aldehyde dehydrogenase (2-phenylethanol, NADP) (r_0171), EC 1.1.1.2
   H+ + NADPH + phenylacetaldehyde → 2-phenylethanol + NADP(+)  (system)
   Genes: KQC42065.1 or KQC45188.1
   Note: Reaction included by getModelFromHomology

202. Aminobutyraldehyde dehydrogenase (r_0201), EC 1.2.1.5
   4-aminobutanal + H2O + NAD → gamma-aminobutyrate + 2 H+ + NADH  (system)
   Genes: KQC40567.1 or KQC40810.1 or KQC41919.1 or KQC41920.1 or KQC44387.1
   Note: Reaction included by getModelFromHomology

203. CAAX farnesyltransferase (r_0249), EC 2.5.1.58
   4-hydroxybenzoate + nonaprenyl diphosphate ⇌ diphosphate + 2 H+ + nonaprenyl 4-hydroxybenzoate  (system)
   Genes: KQC45042.1 and KQC42649.1
   Note: Reaction included by getModelFromHomology

204. catalase (r_0255), EC 1.11.1.6
   2 hydrogen peroxide → 2 H2O + oxygen  (system)
   Genes: KQC43801.1 or KQC44730.1
   Note: Reaction included by getModelFromHomology

205. cysteine synthase (r_0312), EC 2.5.1.47, 2.5.1.49
   hydrogen sulfide + O-acetyl-L-serine → acetate + H+ + L-cysteine  (system)
   Genes: KQC42387.1
   Note: Reaction included by getModelFromHomology

206. formaldehyde dehydrogenase (r_0443), EC 1.1.1.-, 1.1.1.1, 1.1.1.284
   formaldehyde + glutathione + NAD → H+ + NADH + S-formylglutathione  (system)
   Genes: KQC45115.1
   Note: Reaction included by getModelFromHomology

207. hexokinase (D-fructose:ATP) (r_0533), EC 2.7.1.1
   ATP + D-fructose → ADP + D-fructose 6-phosphate + H+  (system)
   Genes: KQC42513.1 or KQC44095.1 or KQC44107.1 or KQC44498.1 or KQC45299.1
   Note: Reaction included by getModelFromHomology

208. hexokinase (D-glucose:ATP) (r_0534), EC 2.7.1.1, 2.7.1.2
   ATP + D-glucose → ADP + D-glucose 6-phosphate + H+  (system)
   Genes: KQC42513.1 or KQC44095.1 or KQC44107.1 or KQC44498.1 or KQC45299.1
   Note: Reaction included by getModelFromHomology

209. myo-inositol-1-phosphate synthase (r_0758), EC 5.5.1.4
   D-glucose 6-phosphate → 1D-myo-inositol 1-phosphate  (system)
   Genes: KQC43108.1
   Note: Reaction included by getModelFromHomology

210. phosphoglucomutase (r_0888), EC 5.4.2.2
   D-glucose 6-phosphate ⇌ D-glucose 1-phosphate  (system)
   Genes: KQC41859.1 or KQC42744.1
   Note: Reaction included by getModelFromHomology

211. UTP-glucose-1-phosphate uridylyltransferase (r_1084), EC 2.7.7.9
   D-glucose 1-phosphate + H+ + UTP ⇌ diphosphate + UDP-D-glucose  (system)
   Genes: KQC42663.1 or KQC43584.1
   Note: Reaction included by getModelFromHomology

212. UDPglucose 4-epimerase (r_1070), EC 5.1.3.2, 5.1.3.3
   UDP-D-glucose ⇌ UDP-D-galactose  (system)
   Genes: KQC41284.1 or KQC43368.1 or KQC45436.1
   Note: Reaction included by getModelFromHomology

213. hexokinase (D-mannose:ATP) (r_0535), EC 2.7.1.1
   ATP + D-mannose → ADP + D-mannose 6-phosphate + H+  (system)
   Genes: KQC42513.1 or KQC44095.1 or KQC44107.1 or KQC44498.1 or KQC45299.1
   Note: Reaction included by getModelFromHomology

214. phosphomannomutase (r_0902), EC 5.4.2.8
   D-mannose 1-phosphate ⇌ D-mannose 6-phosphate  (system)
   Genes: KQC44199.1
   Note: Reaction included by getModelFromHomology

215. itaconate-CoA ligase (ADP-forming) (r_0668), EC 6.2.1.5
   ATP + CoA + itaconate ⇌ ADP + itaconyl-CoA + phosphate  (system)
   Genes: KQC43662.1 and KQC41016.1
   Note: Reaction included by getModelFromHomology

216. L-allo-threonine aldolase (r_0675), EC 4.1.2.48
   L-allothreonine → acetaldehyde + L-glycine  (system)
   Genes: KQC44272.1
   Note: Reaction included by getModelFromHomology

217. L-hydroxyproline reductase (NADP) (r_0687), EC 1.5.1.2
   1-pyrroline-3-hydroxy-5-carboxylic acid + 2 H+ + NADPH → L-proline + NADP(+)  (system)
   Genes: KQC44335.1
   Note: Reaction included by getModelFromHomology

218. proline oxidase (NAD) (r_0940), EC 1.5.5.2
   FAD + L-proline → 1-pyrroline-5-carboxylate + FADH2  (system)
   Genes: KQC42261.1
   Note: Reaction included by getModelFromHomology

219. pyrroline-5-carboxylate reductase (r_0957), EC 1.5.1.2
   1-pyrroline-5-carboxylate + 2 H+ + NADPH → L-proline + NADP(+)  (system)
   Genes: KQC44335.1
   Note: Reaction included by getModelFromHomology

220. L-threonine deaminase (r_0692), EC 4.3.1.17, 4.3.1.19
   L-threonine → 2-oxobutanoate + ammonium  (system)
   Genes: KQC42822.1 or KQC43360.1 or KQC44400.1 or KQC45318.1
   Note: Reaction included by getModelFromHomology

221. malonyl-CoA-ACP transacylase (r_0721), EC 2.3.1.39
   malonyl-CoA + ACP1 ⇌ carboxyacetyl-ACP + CoA  (system)
   Genes: KQC42800.1 and KQC40945.1
   Note: Reaction included by getModelFromHomology

222. nucleoside diphosphate kinase (r_0796), EC 2.7.4.6
   ATP + dADP → ADP + dATP  (system)
   Genes: KQC42691.1
   Note: Reaction included by getModelFromHomology

223. nucleoside diphosphate kinase (r_0797), EC 2.7.4.6
   ATP + dCDP → ADP + dCTP  (system)
   Genes: KQC42691.1
   Note: Reaction included by getModelFromHomology

224. nucleoside diphosphate kinase (r_0798), EC 2.7.4.6
   ATP + dGDP → ADP + dGTP  (system)
   Genes: KQC42691.1
   Note: Reaction included by getModelFromHomology

225. nucleoside diphosphate kinase (r_0799), EC 2.7.4.6
   ATP + dTDP → ADP + dTTP  (system)
   Genes: KQC42691.1
   Note: Reaction included by getModelFromHomology

226. nucleoside diphosphate kinase (r_0800), EC 2.7.4.6
   ATP + GDP → ADP + GTP  (system)
   Genes: KQC42691.1
   Note: Reaction included by getModelFromHomology

227. nucleoside diphosphate kinase (r_0801), EC 2.7.4.6
   ATP + IDP → ADP + ITP  (system)
   Genes: KQC42691.1
   Note: Reaction included by getModelFromHomology

228. nucleoside diphosphate kinase (r_0802), EC 2.7.4.6
   ATP + dIDP ⇌ ADP + dITP  (system)
   Genes: KQC42691.1
   Note: Reaction included by getModelFromHomology

229. nucleoside diphosphate kinase (r_0803), EC 2.7.4.6
   ATP + dUDP ⇌ ADP + dUTP  (system)
   Genes: KQC42691.1
   Note: Reaction included by getModelFromHomology

230. nucleoside-diphosphate kinase (ATP:UDP) (r_0811), EC 2.7.4.6
   ATP + UDP → ADP + UTP  (system)
   Genes: KQC42691.1
   Note: Reaction included by getModelFromHomology

231. UDP-N-acetylglucosamine diphosphorylase (r_1069), EC 2.7.7.23
   H+ + N-acetyl-alpha-D-glucosamine 1-phosphate + UTP ⇌ diphosphate + UDP-N-acetyl-alpha-D-glucosamine  (system)
   Genes: KQC45054.1
   Note: Reaction included by getModelFromHomology

232. phosphoacetylglucosamine mutase (r_0882), EC 5.4.2.3
   N-acetyl-D-glucosamine 6-phosphate ⇌ N-acetyl-alpha-D-glucosamine 1-phosphate  (system)
   Genes: KQC44261.1
   Note: Reaction included by getModelFromHomology

233. sulfate adenylyltransferase (r_1025), EC 2.7.7.4
   ATP + H+ + sulphate → 5'-adenylyl sulfate + diphosphate  (system)
   Genes: KQC42964.1
   Note: Reaction included by getModelFromHomology

234. tetrahydrofolate aminomethyltransferase (r_1030), EC 1.4.4.2, 1.8.1.4, 2.1.2.10
   5,10-methenyl-THF + H2O → 5-formyltetrahydrofolic acid + H+  (system)
   Genes: (KQC45714.1 and KQC44949.1 and KQC40606.1) or (KQC44174.1 and KQC41939.1)
   Note: Reaction included by getModelFromHomology

235. threonine aldolase (r_1040), EC 4.1.2.48
   L-threonine → acetaldehyde + L-glycine  (system)
   Genes: KQC44272.1
   Note: Reaction included by getModelFromHomology

236. 3-oxoacyl-ACP reductase (3-hydroxybutanoyl-ACP) (r_2145), EC 1.1.1.100
   H+ + NADPH + acetoacetyl-ACP → NADP(+) + 3-hydroxybutanoyl-ACP  (system)
   Genes: KQC42680.1
   Note: Reaction included by getModelFromHomology

237. 3-oxoacyl-ACP reductase (3-hydroxyhexanoyl-ACP) (r_2146), EC 1.1.1.100
   H+ + NADPH + 3-oxo-hexanoyl-ACP → NADP(+) + 3-hydroxyhexanoyl-ACP  (system)
   Genes: KQC42680.1
   Note: Reaction included by getModelFromHomology

238. 3-oxoacyl-ACP reductase (3-hydroxyoctanoyl-ACP) (r_2147), EC 1.1.1.100
   H+ + NADPH + 3-oxo-octanoyl-ACP → NADP(+) + 3-hydroxyoctanoyl-ACP  (system)
   Genes: KQC42680.1
   Note: Reaction included by getModelFromHomology

239. acetyl-CoA C-acyltransferase (butanoyl-CoA) (r_2284), EC 2.3.1.16
   CoA + 3-oxohexanoyl-CoA → acetyl-CoA + butanoyl-CoA  (system)
   Genes: KQC43355.1
   Note: Reaction included by getModelFromHomology

240. acetyl-CoA C-acyltransferase (hexanoyl-CoA) (r_2285), EC 2.3.1.16
   CoA + 3-oxooctanoyl-CoA → acetyl-CoA + hexanoyl-CoA  (system)
   Genes: KQC43355.1
   Note: Reaction included by getModelFromHomology

241. acetyl-CoA C-acyltransferase (stearoyl-CoA) (r_2286), EC 2.3.1.16
   CoA + 3-oxoicosanoyl-CoA → acetyl-CoA + stearoyl-CoA  (system)
   Genes: KQC43355.1
   Note: Reaction included by getModelFromHomology

242. acetyl-CoA C-acyltransferase (icosanoyl-CoA) (r_2287), EC 2.3.1.16
   CoA + 3-oxodocosanoyl-CoA → acetyl-CoA + icosanoyl-CoA  (system)
   Genes: KQC43355.1
   Note: Reaction included by getModelFromHomology

243. acetyl-CoA C-acyltransferase (docosanoyl-CoA) (r_2288), EC 2.3.1.16
   CoA + 3-oxotetracosanoyl-CoA → acetyl-CoA + docosanoyl-CoA  (system)
   Genes: KQC43355.1
   Note: Reaction included by getModelFromHomology

244. acetyl-CoA C-acyltransferase (cis-tetradec-7-enoyl-CoA) (r_2289), EC 2.3.1.16
   CoA + 3-oxo-cis-hexadec-9-enoyl-CoA → acetyl-CoA + cis-tetradec-7-enoyl-CoA  (system)
   Genes: KQC43355.1
   Note: Reaction included by getModelFromHomology

245. acetyl-CoA C-acyltransferase (cis-dodec-5-enoyl-CoA) (r_2290), EC 2.3.1.16
   CoA + 3-oxo-cis-tetradec-7-enoyl-CoA → acetyl-CoA + cis-dodec-5-enoyl-CoA  (system)
   Genes: KQC43355.1
   Note: Reaction included by getModelFromHomology

246. acetyl-CoA C-acyltransferase (cis-dec-3-enoyl-CoA) (r_2291), EC 2.3.1.16
   CoA + 3-oxo-cis-dodec-5-enoyl-CoA → acetyl-CoA + cis-dec-3-enoyl-CoA  (system)
   Genes: KQC43355.1
   Note: Reaction included by getModelFromHomology

247. acetyl-CoA C-acyltransferase (cis-hexadec-7-enoyl-CoA) (r_2292), EC 2.3.1.16
   CoA + 3-oxo-cis-octadec-9-enoyl-CoA → acetyl-CoA + cis-hexadec-7-enoyl-CoA  (system)
   Genes: KQC43355.1
   Note: Reaction included by getModelFromHomology

248. acetyl-CoA C-acyltransferase (cis-tetradec-5-enoyl-CoA) (r_2293), EC 2.3.1.16
   CoA + 3-oxo-cis-hexadec-7-enoyl-CoA → acetyl-CoA + cis-tetradec-5-enoyl-CoA  (system)
   Genes: KQC43355.1
   Note: Reaction included by getModelFromHomology

249. acetyl-CoA C-acyltransferase (cis-dodec-3-enoyl-CoA) (r_2294), EC 2.3.1.16
   CoA + 3-oxo-cis-tetradec-5-enoyl-CoA → acetyl-CoA + cis-dodec-3-enoyl-CoA  (system)
   Genes: KQC43355.1
   Note: Reaction included by getModelFromHomology